Glycine and Serine Metabolism in Corynebacterium ureicelerivorans IMMIB RIV 2301
Subsystem of EMBL GEMs Corynebacterium ureicelerivorans IMMIB RIV 2301, a genome-scale metabolic model of Corynebacterium ureicelerivorans IMMIB RIV 2301. It holds 10 reactions and 9 genes.
The model file names no subsystems; reactions are grouped by the subsystem or pathway that their identifiers have in BiGG, VMH, KEGG or MetaCyc, so a group may be only a fragment of its pathway.

- NADP+ + D-Serine <=> 2-Aminomalonate semialdehyde + H+ + NADPH in the cytosol. D-serine dehydrogenase, encoded by WP_038609069.1.
- NADP+ + L-Serine <=> 2-Aminomalonate semialdehyde + H+ + NADPH in the cytosol. L-serine dehydrogenase (EC 1.1.1.276), encoded by WP_038609069.1.
- ATP + (R)-Glycerate => D-Glycerate 2-phosphate + ADP + H+ in the cytosol. Glycerate kinase (EC 2.7.1.31), encoded by WP_051952269.1.
- 3-Phospho-D-glycerate + NAD+ => 3-Phosphohydroxypyruvate + H+ + NADH in the cytosol. Phosphoglycerate dehydrogenase (EC 1.1.1.95), encoded by WP_084768462.1.
- 3-Phosphohydroxypyruvate + L-Glutamate => 2-Oxoglutarate + O-Phospho-L-serine in the cytosol. Phosphoserine transaminase (EC 2.6.1.52), encoded by WP_038613851.1.
- H2O + O-Phospho-L-serine => Phosphate + L-Serine in the cytosol. Phosphoserine phosphatase (L-serine) (EC 3.1.3.3), encoded by WP_038609411.1 or WP_038611649.1.
- L-Serine + 5,6,7,8-Tetrahydrofolate <=> Glycine + H2O + 5,10-Methylenetetrahydrofolate in the cytosol. Glycine hydroxymethyltransferase, reversible (EC 2.1.2.1), encoded by WP_084768164.1.
- Acetyl-CoA + Glycine <=> L-2-Amino-3-oxobutanoate + CoA in the cytosol. Glycine C-acetyltransferase (EC 2.3.1.37), encoded by WP_038612003.1.
- L-Serine => Ammonium + Pyruvate in the cytosol. L-serine deaminase (EC 4.3.1.19), encoded by WP_038611821.1.
- D-Serine => Ammonium + Pyruvate in the cytosol. D-serine deaminase (EC 4.3.1.18), encoded by WP_038611821.1.